One subsystem of C_acetobutylicum (DriesClose/Validation-PaRMMoSaHN), a genome-scale metabolic model of an organism or community that the file does not name: 6 reactions and 3 genes.

- H2O + Dodecanoyl-ACP => H+ + ACP + ddca in the cytosol. Dodecanoyl-[acyl-carrier-protein] hydrolase (EC 3.1.2.21), encoded by BCPNCO_05400 or BCPNCO_11485 or BCPNCO_18680.
- H2O + Decanoyl-ACP => H+ + ACP + Decanoate in the cytosol. fatty-acyl-ACP hydrolase (EC 3.1.2.14), no gene assigned.
- H2O + Myristoyl-ACP => H+ + ACP + Myristic acid in the cytosol. fatty-acyl-ACP hydrolase (EC 3.1.2.14), no gene assigned.
- H2O + Octanoyl-ACP => H+ + ACP + octanoate in the cytosol. fatty-acyl-ACP hydrolase (EC 3.1.2.14), no gene assigned.
- H2O + Octadecanoyl-ACP => H+ + ACP + ocdca in the cytosol. fatty-acyl-ACP hydrolase (EC 3.1.2.14), no gene assigned.
- H2O + Stearoyl-[acyl-carrier protein] => H+ + ACP + ocdca in the cytosol. RXN-9548 (EC 3.1.2.14), no gene assigned.

Subsystem: palmitoleate biosynthesis II (plants and bacteria)